ROS detoxification in Mus musculus
Subsystem of Mus musculus (SchroederLabWSU/ecMMU1868-TPS), a genome-scale metabolic model of Mus musculus. It holds 7 reactions and 4 genes.

reaction | equation | compartment | EC | gene rule | PMID
CATm: Catalase | 2 Hydrogen Peroxide [mitochondrion] + 0.00030617 prot_P24270 [cytoplasm] -> 2 H2O [mitochondrion] + Oxygen [mitochondrion] | several | 1.11.1.21, 1.11.1.6 | Cat | -
CATr: Catalase | 2 Hydrogen Peroxide [endoplasmic_reticulum] + 0.915963 prot_standard [cytoplasm] -> 2 H2O [endoplasmic_reticulum] + Oxygen [endoplasmic_reticulum] | several | - | - | -
SPODM: Superoxide dismutase | 2 H+ + 2 Superoxide + 8.85722e-05 prot_P08228 -> Hydrogen Peroxide + Oxygen | cytoplasm | 1.15.1.1 | Sod1 | -
SPODMe: Superoxide dismutase, extracellular | 2 H+ [extracellular] + 2 Superoxide [extracellular] + 7.60889e-05 prot_O09164 [cytoplasm] -> Hydrogen Peroxide [extracellular] + Oxygen [extracellular] | several | 1.15.1.1 | Sod3 | -
SPODMm: Superoxide dismutase | 2 H+ [mitochondrion] + 2 Superoxide [mitochondrion] + 5.45361e-05 prot_A0A3B2WBF0 [cytoplasm] -> Hydrogen Peroxide [mitochondrion] + Oxygen [mitochondrion] | several | 1.15.1.1 | Sod2 | -
SPODMn: Superoxide dismutase, nuclear | 2 H+ [nucleus] + 2 Superoxide [nucleus] + 8.85722e-05 prot_P08228 [cytoplasm] -> Hydrogen Peroxide [nucleus] + Oxygen [nucleus] | several | 1.15.1.1 | Sod1 | -
SPODMx: Superoxide dismutase, peroxisome | 2 H+ [peroxisome] + 2 Superoxide [peroxisome] + 8.85722e-05 prot_P08228 [cytoplasm] -> Hydrogen Peroxide [peroxisome] + Oxygen [peroxisome] | several | 1.15.1.1 | Sod1 | -

Genes: Cat, Sod1, Sod3, Sod2